Naphthalene degradation - Escherichia coli O45:K1:H7 S88 (ExPEC)
KEGG pathway ecz00626
Organism: Escherichia coli O45:K1:H7 S88 (ExPEC) (Prokaryotes > Bacteria > Enterobacteria > Escherichia)
The steps and any description are KEGG's general ones. This genome's genes are matched to them by orthology.
Class: Metabolism > Xenobiotics biodegradation and metabolism

Reactions:
* 1-Hydroxymethylnaphthalene => 1-Naphthaldehyde. 1-Hydroxymethylnaphthalene + NAD+ <=> 1-Naphthaldehyde + NADH + H+ (R06917, EC 1.1.1.1). Catalysed by S-(hydroxymethyl)glutathione dehydrogenase / alcohol dehydrogenase: frmA (ECS88_0356); acetaldehyde dehydrogenase / alcohol dehydrogenase: adhE (ECS88_1308); alcohol dehydrogenase, propanol-preferring: adhP (ECS88_1572); alcohol dehydrogenase: yiaY (ECS88_4006).
* (2-Naphthyl)methanol => 2-Naphthaldehyde. (2-Naphthyl)methanol + NAD+ <=> 2-Naphthaldehyde + NADH + H+ (R06927, EC 1.1.1.1). Catalysed by S-(hydroxymethyl)glutathione dehydrogenase / alcohol dehydrogenase: frmA; acetaldehyde dehydrogenase / alcohol dehydrogenase: adhE; alcohol dehydrogenase, propanol-preferring: adhP; alcohol dehydrogenase: yiaY.

Compounds on the reference map, across all species:
Catechol; Succinyl-CoA; 2,5-Dihydroxybenzoate; Salicylate; Naphthalene; (2-Naphthyl)methanol; 2,3-Dihydroxytoluene; Naphthalene-1,2-diol; 1-Hydroxy-2-naphthoate; cis-1,2-Dihydronaphthalene-1,2-diol; Salicylaldehyde; trans-o-Hydroxybenzylidenepyruvate; 2-Hydroxychromene-2-carboxylate; 4-Methylcatechol; 1-Methylnaphthalene; cis-1,2-Dihydroxy-1,2-dihydro-8-methylnaphthalene; 1,2-Dihydroxy-8-methylnaphthalene; 2-Hydroxy-8-methylchromene-2-carboxylate; 2-Hydroxy-3-methylbenzalpyruvate; 3-Methylsalicylaldehyde; 3-Methylsalicylate; 1-Hydroxymethylnaphthalene; 1-Naphthaldehyde; 1-Naphthoic acid; cis-1,2-Dihydroxy-1,2-dihydro-8-carboxynaphthalene; 1,2-Dihydroxy-8-carboxynaphthalene; 2-Carboxy-2-hydroxy-8-carboxychromene; 2-Hydroxy-3-carboxybenzalpyruvate; 3-Formylsalicylic acid; 2-Hydroxyisophthalic acid; 2-Methylnaphthalene; 2-Naphthaldehyde; 4-Formylsalicylic acid; 2-Naphthoic acid; cis-1,2-Dihydroxy-1,2-dihydro-7-methylnaphthalene; 4-Methylsalicylate; cis-1,2-Dihydroxy-1,2-dihydro-7-hydroxymethylnaphthalene; 1,2-Dihydroxy-7-hydroxymethylnaphthalene; 2-Hydroxy-7-hydroxymethylchromene-2-carboxylate; 2-Hydroxy-4-hydroxymethylbenzalpyruvate; 4-Hydroxymethylsalicylaldehyde; 4-Hydroxymethylsalicylate; 4-Hydroxymethylcatechol; 5,6,7,8-Tetrahydro-2-naphthoic acid; cis-2-Carboxycyclohexyl-acetic acid; Decahydro-2-naphthoic acid; Tetralin; 2-Naphtylmethylsuccinic acid; Naphthyl-2-methyl-succinyl-CoA; Naphthyl-2-methylene-succinyl-CoA; Naphthyl-2-hydroxymethyl-succinyl CoA; Naphthyl-2-oxomethyl-succinyl-CoA; 2-Naphthoyl-CoA; 1,6-Naphthalenedisulfonic acid; 2,6-Naphthalenedisulfonic acid; 1,2-Dihydroxynaphthalene-6-sulfonate; (Z)-4-(2-Hydroxy-5-sulfonatophenyl)-2-oxo-3-butenoate; 5-Sulfosalicylate; 1-Naphthalenesulfonic acid; 2-Naphthalenesulfonic acid

Related pathways:
* Tyrosine metabolism; Benzoate degradation
